Pathway: Microbial metabolism in diverse environments - Nocardiopsis sp. M1B1
KEGG pathway nocm01120
Organism: Nocardiopsis sp. M1B1
The steps and any description are KEGG's general ones. This genome's genes are matched to them by orthology.
Only part of this genome's gene assignments is listed here.
Class: Pathway map

[Pentose phosphate pathway, oxidative phase, glucose-6P => ribulose-5P (module M00006, partly present)]
1) beta-D-Glucose 6-phosphate <=> D-Glucono-1,5-lactone 6-phosphate. Reaction R02736 or R10907.
2) D-Glucono-1,5-lactone 6-phosphate <=> 6-Phospho-D-gluconate. Reaction R02035.
3) 6-Phospho-D-gluconate <=> D-Ribulose 5-phosphate. 6-Phospho-D-gluconate + NADP+ <=> D-Ribulose 5-phosphate + CO2 + NADPH + H+ (R01528, EC 1.1.1.44). Catalysed by 6-phosphogluconate dehydrogenase: gnd (ACSTA4_00015). Alternatively: 6-Phospho-D-gluconate + NAD+ <=> D-Ribulose 5-phosphate + CO2 + NADH + H+ (R10221, EC 1.1.1.343). Catalysed by 6-phosphogluconate dehydrogenase: gnd.

[Further reactions]
(R)-Methylmalonyl-CoA <=> Succinyl-CoA (R00833, EC 5.4.99.2). Catalysed by methylmalonyl-CoA mutase: scpA (ACSTA4_01690).
Succinate <=> Succinyl-CoA. ATP + Succinate + CoA <=> ADP + Orthophosphate + Succinyl-CoA (R00405, EC 6.2.1.5). Catalysed by succinyl-CoA synthetase alpha subunit: sucD (ACSTA4_04145), sucD (ACSTA4_25700); succinyl-CoA synthetase beta subunit: sucC (ACSTA4_04140).
D-Glyceraldehyde 3-phosphate <=> Glycerone phosphate (R01015, EC 5.3.1.1). Catalysed by triosephosphate isomerase (TIM): tpiA (ACSTA4_20100).
(2S)-Lactyl-2-diphospho-5'-guanosine + 7,8-Didemethyl-8-hydroxy-5-deazariboflavin <=> Coenzyme F420-0. 7,8-Didemethyl-8-hydroxy-5-deazariboflavin + (2S)-Lactyl-2-diphospho-5'-guanosine <=> Coenzyme F420-0 + GMP (R09398, EC 2.7.8.28). Catalysed by LPPG:FO 2-phospho-L-lactate transferase: cofD (ACSTA4_23925).
Sulfate <=> Adenylyl sulfate. ATP + Sulfate <=> Diphosphate + Adenylyl sulfate (R00529, EC 2.7.7.4). Catalysed by sulfate adenylyltransferase subunit 2: cysD (ACSTA4_25010).
Pyruvate <=> Phosphoenolpyruvate. ATP + Pyruvate <=> ADP + Phosphoenolpyruvate (R00200, EC 2.7.1.40). Catalysed by pyruvate kinase: pyk (ACSTA4_20870).
Enolpyruvoyl-2-diphospho-5'-guanosine + 7,8-Didemethyl-8-hydroxy-5-deazariboflavin <=> Dehydro coenzyme F420-0. Enolpyruvoyl-2-diphospho-5'-guanosine + 7,8-Didemethyl-8-hydroxy-5-deazariboflavin <=> GMP + Dehydro coenzyme F420-0 (R12648, EC 2.7.8.28). Catalysed by LPPG:FO 2-phospho-L-lactate transferase: cofD.
Pyruvate <=> Acetyl-CoA. Pyruvate + CoA + NAD+ <=> Acetyl-CoA + CO2 + NADH + H+ (R00209, EC 1.2.1.104). Catalysed by dihydrolipoyl dehydrogenase: lpdA (ACSTA4_00940), lpdA (ACSTA4_08960).
2-Oxoglutarate <=> Succinyl-CoA. 2-Oxoglutarate + CoA + NAD+ <=> Succinyl-CoA + CO2 + NADH + H+ (R08549, EC 1.2.1.105). Catalysed by dihydrolipoyl dehydrogenase: lpdA.
L-Glutamate <=> L-Glutamyl-tRNA(Glu). tRNA(Glu) + L-Glutamate + ATP <=> L-Glutamyl-tRNA(Glu) + Diphosphate + AMP (R05578, EC 6.1.1.17). Catalysed by glutamyl-tRNA synthetase: gltX (ACSTA4_04755), gltX (ACSTA4_07015).
Allantoate <=> (S)-Ureidoglycolate + Urea. Allantoate + H2O <=> (S)-Ureidoglycolate + Urea (R02422, EC 3.5.3.4). Catalysed by allantoicase: alc (ACSTA4_07770).
2,3,4,5-Tetrahydrodipicolinate <=> (2S,4S)-4-Hydroxy-2,3,4,5-tetrahydrodipicolinate. 2,3,4,5-Tetrahydrodipicolinate + NAD+ + H2O <=> (2S,4S)-4-Hydroxy-2,3,4,5-tetrahydrodipicolinate + NADH + H+ (R04198, EC 1.17.1.8). Catalysed by 4-hydroxy-tetrahydrodipicolinate reductase: dapB (ACSTA4_07405).
2,3,4,5-Tetrahydrodipicolinate <=> (2S,4S)-4-Hydroxy-2,3,4,5-tetrahydrodipicolinate. 2,3,4,5-Tetrahydrodipicolinate + NADP+ + H2O <=> (2S,4S)-4-Hydroxy-2,3,4,5-tetrahydrodipicolinate + NADPH + H+ (R04199, EC 1.17.1.8). Catalysed by 4-hydroxy-tetrahydrodipicolinate reductase: dapB.
